SRR9205558.asm1 (Gibbons-Lab/2021_microbiome_course_data): Polyprenyl Metabolism
Organism: an organism or community that the file does not name
8 reactions and 3 genes.
The model file names no subsystems; reactions are grouped by the subsystem or pathway that their identifiers have in BiGG, VMH, KEGG or MetaCyc, so a group may be only a fragment of its pathway.

reaction | equation | compartment | EC | gene rule | PMID
HMEDS | 2-C-methyl-D-erythritol 2,4-cyclodiphosphate + 2 Reduced ferredoxin → 2 Oxidized ferredoxin + H2O + Hmbpp c | cytosol | - | k141_108_78 | -
HMEDR | 2 H+ + Hmbpp c + NADH → H2O + Isopentenyl diphosphate + NAD+ | cytosol | - | - | -
DCPDPS | Farnesyl diphosphate + 7 Isopentenyl diphosphate → (E,E,E,E,E,E,E,Z,Z) Decaprenyl diphosphate + 7 Diphosphate | cytosol | - | - | -
UDPDPS2 | (E,E,E,E,E,E,E,Z,Z) Decaprenyl diphosphate + Isopentenyl diphosphate + H+ → Diphosphate + Undecaprenyl diphosphate | cytosol | - | k141_116_371 | -
Decaprenyl synthase | Farnesyl diphosphate + 7 Isopentenyl diphosphate → All trans Decaprenyl diphosphate + 7 Diphosphate | cytosol | 2.5.1.91 | k141_108_289 or k141_116_371 | -
Undecaprenyl-diphosphate synthase | All trans Decaprenyl diphosphate + Isopentenyl diphosphate + H+ → Diphosphate + Undecaprenyl diphosphate | cytosol | - | k141_116_371 | -
IPDPUDCT | Geranylgeranyl diphosphate + 7 Isopentenyl diphosphate + H+ → 7 Diphosphate + Undecaprenyl diphosphate | cytosol | - | k141_116_371 | -
2C-methyl-D-erythritol 2,4 cyclodiphosphate dehydratase | 2-C-methyl-D-erythritol 2,4-cyclodiphosphate + H+ → 1-hydroxy-2-methyl-2-(E)-butenyl 4-diphosphate + H2O | cytosol | - | k141_108_78 | -

Genes: k141_108_289, k141_116_371, k141_108_78